One subsystem of SRR9205914.asm1 (Gibbons-Lab/2021_microbiome_course_data), a genome-scale metabolic model of an organism or community that the file does not name: 4 reactions and 2 genes.
The model file names no subsystems; reactions are grouped by the subsystem or pathway that their identifiers have in BiGG, VMH, KEGG or MetaCyc, so a group may be only a fragment of its pathway.

1. GDP mannose 6 dehydrogenase
   GDP-D-mannose + H2O + 2 NAD+ -> GDP D mannuronate + 3 H+ + 2 NADH  (cytosol)
   Genes: k141_63_50

2. Prealginate biosynthesis from KT2440
   5 GDP D mannuronate [cytosol] + H2O [cytosol] -> 5 GDP [cytosol] + 5 H+ [periplasm] + Prealginate KT2440 beta 1 4 linked copolymers of beta D mannuronic acid 5 units [periplasm]

3. O Acetylation of Alginate  5 units   acetyl coa dependent
   5 Acetyl-CoA [cytosol] + Prealginate KT2440 beta 1 4 linked copolymers of beta D mannuronic acid 5 units [periplasm] -> Alginate 5 units of D mannuronate completelly acetylated [periplasm] + 5 CoA [cytosol]
   Genes: k141_41_210

4. Alginate secretion  AlgE dependent
   Alginate 5 units of D mannuronate completelly acetylated [periplasm] -> Alginate 5 units of D mannuronate completelly acetylated [extracellular space]

Genes: k141_41_210, k141_63_50

Subsystem: Alginate biosynthesis